Cysteine and methionine metabolism in Francisella tularensis subsp. tularensis (strain FSC 198)
Subsystem of Path2Models BMID000000141164, a genome-scale metabolic model of Francisella tularensis subsp. tularensis (strain FSC 198). It holds 14 reactions and 10 genes.
The model assigns no subsystems; reactions are grouped by the KEGG pathway of their KEGG reaction, so a group may be only a fragment of its pathway. Arrows are two-way because the pipeline did not curate directions.

1. L-serine hydro-lyase (adding homocysteine; L-cystathionine-forming) (MNXR1363_i), EC 4.2.1.22
   H2O + L-cystathionine dizwitterion ⇌ homocysteine zwitterion + L-serine  (intracellular)
   Genes: FTF1287
   KEGG R01290

2. L-Serine hydro-lyase (MNXR4815_i), EC 4.3.1.17
   2-aminoacrylic acid + H2O ⇌ L-serine  (intracellular)
   Genes: FTF0577
   KEGG R00590

3. L-Aspartate-4-semialdehyde:NADP+ oxidoreductase (phosphorylating) (MNXR832_i), EC 1.2.1.11
   H(+) + 4-phosphonato-L-aspartic acid(2-) + NADPH ⇌ L-aspartate 4-semialdehyde + NADP(+) + phosphate  (intracellular)
   Genes: FTF0425c
   KEGG R02291

4. Methylthioadenosine methylthioribohydrolase (MNXR55735_i), EC 3.2.2.16, 3.2.2.9
   adenine + 5-S-methyl-5-thio-alpha-D-ribofuranose ⇌ 5'-S-methyl-5'-thioadenosine + H2O  (intracellular)
   Genes: FTF0397
   KEGG R01401

5. S-adenosylmethioninamine:putrescine 3-aminopropyltransferase (MNXR4892_i), EC 2.5.1.16
   H(+) + spermidine(3+) + 5'-S-methyl-5'-thioadenosine ⇌ putrescine + S-adenosylmethioninaminium  (intracellular)
   Genes: FTF0431
   KEGG R01920

6. S-adenosyl-L-methionine carboxy-lyase [(5-deoxy-5-adenosyl)(3-aminopropyl)methylsulfonium-forming] (MNXR484_i), EC 4.1.1.50
   H(+) + S-adenosyl-L-methionine ⇌ CO(2) + S-adenosylmethioninaminium  (intracellular)
   Genes: FTF0430
   KEGG R00178

7. S-adenosylmethioninamine:spermidine 3-aminopropyltransferase (MNXR4895_i), EC 2.5.1.16, 2.5.1.22
   H(+) + 5'-S-methyl-5'-thioadenosine + spermine(4+) ⇌ spermidine(3+) + S-adenosylmethioninaminium  (intracellular)
   Genes: FTF0431
   KEGG R02869

8. ATP:L-methionine S-adenosyltransferase (MNXR3487_i), EC 2.5.1.6
   H2O + ATP + L-methionine zwitterion ⇌ diphosphate(3-) + S-adenosyl-L-methionine + phosphate  (intracellular)
   Genes: FTF0149c
   KEGG R00177

9. S-Adenosyl-L-homocysteine homocysteinylribohydrolase (MNXR579_i), EC 3.2.2.9
   adenine + S-(5-deoxy-D-ribos-5-yl)-L-homocysteine zwitterion ⇌ S-adenosyl-L-homocysteine + H2O  (intracellular)
   Genes: FTF0397
   KEGG R00194

10. L-cysteate:2-oxoglutarate aminotransferase (MNXR31786_i), EC 2.6.1.1
   2-oxoglutarate + L-cysteate(1-) ⇌ 3-sulfonatopyruvate(2-) + L-glutamate  (intracellular)
   Genes: FTF0884c or FTF1165c
   KEGG R02433

11. 3-sulfino-L-alanine:2-oxoglutarate aminotransferase (MNXR54915_i), EC 2.6.1.-, 2.6.1.1
   2-oxoglutarate + 3-sulfino-L-alanine ⇌ 3-sulfinyl-pyruvate + L-glutamate  (intracellular)
   Genes: FTF0884c or FTF1165c
   KEGG R02619

12. L-Cysteine:2-oxoglutarate aminotransferase (MNXR30967_i), EC 2.6.1.1, 2.6.1.3
   2-oxoglutarate + L-cysteine zwitterion ⇌ 3-mercaptopyruvate + L-glutamate  (intracellular)
   Genes: FTF0884c or FTF1165c
   KEGG R00895

13. 3-Mercaptopyruvate:cyanide sulfurtransferase (MNXR5885_i), EC 2.8.1.2
   pyruvate + trioxidosulfanidosulfate(1-) ⇌ 3-mercaptopyruvate + HSO(3)(-)  (intracellular)
   Genes: FTF1748
   KEGG R03105

14. L-cysteine:2-oxoglutarate aminotransferase (MNXR1357_i), EC 2.6.1.1
   2-oxoglutarate + L-cysteine zwitterion ⇌ 3-mercaptopyruvate + glutamate(1-)  (intracellular)
   Genes: FTF0884c or FTF1165c
   KEGG R00896

Genes: FTF1287, FTF0425c, FTF0397, FTF0431, FTF0430, FTF0149c, FTF0577, FTF0884c, FTF1165c, FTF1748